Organism: Homo sapiens
Category: Metabolic

Reactions and transport
1. NADH + Dihydroxyacetone phosphate + Hydrogen Ion => NAD + Glycerol 3-phosphate; catalysed by Glycerol-3-phosphate dehydrogenase [NAD(+)], cytoplasmic (GPD1)
2. Tetradecanoyl-CoA + Glycerol 3-phosphate => Coenzyme A + LPA(14:0/0:0); catalysed by Glycerol-3-phosphate acyltransferase 1, mitochondrial (GPAM)
3. Linoleoyl-CoA + LPA(14:0/0:0) => Coenzyme A + PA(14:0/18:2(9Z,12Z)); catalysed by 1-acyl-sn-glycerol-3-phosphate acyltransferase alpha (AGPAT1)
4. Water + PA(14:0/18:2(9Z,12Z)) => DG(14:0/18:2(9Z,12Z)/0:0) + Phosphate; catalysed by Phosphatidate phosphatase LPIN1 (LPIN1)
5. Oleoyl-CoA + DG(14:0/18:2(9Z,12Z)/0:0) => Coenzyme A + TG(14:0/18:2(9Z,12Z)/18:1(9Z)); catalysed by Diacylglycerol O-acyltransferase 1 (DGAT1)

Linked pathways
Glycolysis via Dihydroxyacetone phosphate

Proteins
Glycerol-3-phosphate acyltransferase 1, mitochondrial (GPAM, Q9HCL2); Glycerol-3-phosphate dehydrogenase [NAD(+)], cytoplasmic (GPD1, P21695); 1-acyl-sn-glycerol-3-phosphate acyltransferase alpha (AGPAT1, Q99943); Diacylglycerol O-acyltransferase 1 (DGAT1, O75907); Phosphatidate phosphatase LPIN1 (LPIN1, Q14693)

Metabolites
Coenzyme A; DG(14:0/18:2(9Z,12Z)/0:0); Dihydroxyacetone phosphate; Glycerol 3-phosphate; Hydrogen Ion; LPA(14:0/0:0); Linoleoyl-CoA; NAD; NADH; Oleoyl-CoA; PA(14:0/18:2(9Z,12Z)); Phosphate; TG(14:0/18:2(9Z,12Z)/18:1(9Z)); Tetradecanoyl-CoA; Water

Description
A triglyceride (TG, triacylglycerol, TAG, or triacylglyceride) is an ester derived from glycerol and three fatty acids. Triglycerides are the main constituents of body fat in humans and other animals, as well as vegetable fat. They are also present in the blood to enable the bidirectional transference of adipose fat and blood glucose from the liver, and are a major component of human skin oils. (Wikipedia) De novo biosynthesis of triglycerides is also known as the phosphatidic acid pathway, and it is mainly associated with the liver and adipose tissue. All membrane-localized enzymes are coloured dark green in the image. First, dihydroxyacetone phosphate (or glycerone phosphate) from glycolysis is used by the cytosolic enzyme glycerol-3-phosphate dehydrogenase [NAD(+)] to synthesize sn-glycerol 3-phosphate. Second, the mitochondrial outer membrane enzyme glycerol-3-phosphate acyltransferase esterifies an acyl-group to the sn-1 position of sn-glycerol 3-phosphate to form 1-acyl-sn-glycerol 3-phosphate (lysophosphatidic acid or LPA). The next three steps are localized to the endoplasmic reticulum membrane. The enzyme 1-acyl-sn-glycerol-3-phosphate acyltransferase converts LPA into phosphatidic acid (1,2-diacyl-sn-glycerol 3-phosphate) by esterifying an acyl-group to the sn-2 position of the glycerol backbone. Next, magnesium-dependent phosphatidate phosphatase catalyzes the conversion of phosphatidic acid into diacylglycerol. Last, the enzyme diacylglycerol O-acyltransferase synthesizes triacylglycerol from diacylglycerol and a fatty acyl-CoA.

References
PMID 18238778, PMID 21873652, PMID 16214399, PMID 8944226, PMID 24549054, PMID 7772607, PMID 14702039, PMID 17974005

Pathway: De Novo Triacylglycerol Biosynthesis TG(14:0/18:2(9Z,12Z)/18:1(9Z)) (SMP0016609, PW017484)